Vancomycin resistance - Microbacterium sp. 1.5R
KEGG pathway micr01502
Organism: Microbacterium sp. 1.5R (Prokaryotes > Bacteria > Actinomycetota > Microbacterium)
Genes are placed on KEGG's reference pathway by orthology. The organism may not use every step.
Class: Human Diseases > Drug resistance: antimicrobial

Interactions and regulation (reference wiring, genes placed by orthology):
Vancomycin is linked to BMW26_01495 [vanSAc] (relation type not given).
BMW26_01495 [vanSAc] activates BMW26_01500 [vanRAc] by phosphorylation.
BMW26_01500 [vanRAc] induces expression of BMW26_01505 [vanY]/BMW26_02245 [vanY].

Genes:
BMW26_01495: two-component sensor histidine kinase [K18351; EC 2.7.13.3]
BMW26_01500: DNA-binding response regulator [K18352]
BMW26_01515: D-alanine--D-alanine ligase [K01921; EC 6.3.2.4]
BMW26_07585: D-alanine--D-alanine ligase A [K01921; EC 6.3.2.4]
BMW26_01510: alanine racemase [K01775; EC 5.1.1.1]
BMW26_04070: alanine racemase [K01775; EC 5.1.1.1]
BMW26_09045: hypothetical protein [K01775; EC 5.1.1.1]
BMW26_09050: hypothetical protein [K01775; EC 5.1.1.1]
BMW26_10665: UDP-N-acetylmuramoylalanyl-D-glutamate--2,6-diaminopimelate ligase [K01929; EC 6.3.2.10]
BMW26_10660: phospho-N-acetylmuramoyl-pentapeptide-transferase [K01000; EC 2.7.8.13]
BMW26_10645: UDP-N-acetylglucosamine--N-acetylmuramyl-(pentapeptide) pyrophosphoryl-undecaprenol N-acetylglucosamine transferase [K02563; EC 2.4.1.227]
BMW26_01505: hypothetical protein [K07260; EC 3.4.17.14]
BMW26_02245: peptidase M15 [K07260; EC 3.4.17.14]
BMW26_06340: hypothetical protein [K18353]
